One subsystem of Lactobacillus sakei strain FBL1 (Tjmoutinho/Lactobacillus), a genome-scale metabolic model of Latilactobacillus sakei: 5 reactions and 5 genes.
The model file names no subsystems; reactions are grouped by the subsystem or pathway that their identifiers have in BiGG, VMH, KEGG or MetaCyc, so a group may be only a fragment of its pathway.

reaction | equation | compartment | EC | gene rule | PMID
Methylthioadenosine methylthioribohydrolase | H2O + 5-Methylthioadenosine ⇌ Adenine + 5-Methylthio-D-ribose | cytosol | 3.2.2.16, 3.2.2.9 | 1599_._19_._peg_._337 and 1599_._19_._peg_._337 | -
S-Adenosyl-L-homocysteine homocysteinylribohydrolase | H2O + S-Adenosyl-homocysteine ⇌ Adenine + S-Ribosylhomocysteine | cytosol | 3.2.2.9 | 1599_._19_._peg_._337 and 1599_._19_._peg_._337 | -
ATP:L-methionine S-adenosyltransferase | H2O + ATP + L-Methionine → Phosphate + PPi + S-Adenosyl-L-methionine + H+ | cytosol | 2.5.1.6 | 1599_._19_._peg_._1724 | -
3-Mercaptolactate:NAD+ oxidoreductase | NAD + 3-Mercaptolactate ⇌ NADH + H+ + Mercaptopyruvate | cytosol | 1.1.1.27 | 1599_._19_._peg_._1014 or 1599_._19_._peg_._1329 | -
S-Adenosyl-L-homocysteine hydrolase | H2O + S-Adenosyl-homocysteine ⇌ Homocysteine + Adenosine | cytosol | 3.3.1.1 | 1599_._19_._peg_._695 | -

Genes: 1599_._19_._peg_._337, 1599_._19_._peg_._1724, 1599_._19_._peg_._1014, 1599_._19_._peg_._1329, 1599_._19_._peg_._695

Subsystem: Cysteine and methionine metabolism